superpathway of 5-aminoimidazole ribonucleotide biosynthesis in an organism or community that the file does not name
Subsystem of IAI1 (PaulineGHG/aucomana), a genome-scale metabolic model of an organism or community that the file does not name. It holds 5 reactions and 5 genes.

reaction | equation | compartment | EC | gene rule | PMID
phosphoribosylglycinamide synthetase phosphoribosylamine-glycine ligase | glycine + 5-phospho-β-D-ribosylamine + ATP => H+ + ADP + phosphate + N1-(5-phospho-β-D-ribosyl)glycinamide | cytosol | - | ECIAI1_4220 | -
phosphoribosylglycinamide formyltransferase 2 | N1-(5-phospho-β-D-ribosyl)glycinamide + formate + ATP => H+ + N2-formyl-N1-(5-phospho-β-D-ribosyl)glycinamide + ADP + phosphate | cytosol | - | ECIAI1_1922 | -
phosphoribosylformyl-glycineamide synthetase | ATP + L-glutamine + N2-formyl-N1-(5-phospho-β-D-ribosyl)glycinamide + H2O => H+ + L-glutamate + ADP + phosphate + 2-(formamido)-N1-(5-phospho-β-D-ribosyl)acetamidine | cytosol | - | ECIAI1_2612 | -
phosphoribosylaminoimidazole synthetase | ATP + 2-(formamido)-N1-(5-phospho-β-D-ribosyl)acetamidine => H+ + ADP + phosphate + 5-amino-1-(5-phospho-β-D-ribosyl)imidazole | cytosol | - | ECIAI1_2551 | -
amidophosphoribosyltransferase | 5-phospho-β-D-ribosylamine + L-glutamate + diphosphate <=> 5-phospho-α-D-ribose 1-diphosphate + L-glutamine + H2O | cytosol | - | ECIAI1_2389 | -

Genes: ECIAI1_2551, ECIAI1_2612, ECIAI1_1922, ECIAI1_4220, ECIAI1_2389